Model Exported from COBRA Toolbox (emilpaulitz/PCM): Pentose and glucuronate interconversions
Organism: an organism or community that the file does not name
3 reactions and 7 genes.

reaction | equation | compartment | EC | gene rule | PMID
R00264: 2,5-dioxopentanoate:NADP+ 5-oxidoreductase | H2O, water + NADP+ + 2,5-Dioxopentanoate -> NADPH + alpha-Ketoglutarate, 2-Oxoglutarate + 3 H+, proton | chloroplast | 1.2.1.26, 1.2.1.3 | H0E87_000373 or H0E87_010020 | -
R01476: ATP:D-glucuronate 1-phosphotransferase | Adenosine 5-triphosphate + H+, proton + D-Glucuronate -> Adenosine 5-diphosphate + D-Glucuronate 1-phosphate | chloroplast | 2.7.1.43 | Potri.001G343400 | -
R00286: UDP-glucose:NAD+ 6-oxidoreductase | H2O, water + 2 NAD+ + UDP-Glucose -> 2 NADH + UDP-glucuronate | chloroplast | 1.1.1.22 | Potri.008G094300 or Potri.010G159800 or Potri.017G092000 or Potri.004G118600 | -

Genes: H0E87_000373, H0E87_010020, Potri.001G343400, Potri.008G094300, Potri.010G159800, Potri.017G092000, Potri.004G118600